One subsystem of Path2Models BMID000000142312, a genome-scale metabolic model of Chlamydia trachomatis L2b/CV204: 13 reactions and 15 genes.
The model assigns no subsystems; reactions are grouped by the KEGG pathway of their KEGG reaction, so a group may be only a fragment of its pathway. Arrows are two-way because the pipeline did not curate directions.

1. UDP-N-acetylmuramoyl-L-alanyl-D-glutamyl-meso-2,6-diaminoheptanedioate:D-alanyl-D-alanine ligase(ADP-forming), EC 6.3.2.10, 6.3.2.15
   H(+) + UDP-N-acetylmuramoyl-L-alanyl-D-glutamyl-6-carboxy-L-lysyl-D-alanyl-D-alanine + ADP + phosphate <-> UDP-N-acetylmuramoyl-L-alanyl-D-gamma-glutamyl-meso-2,6-diaminoheptanedioate(4-) + ATP + D-alanyl-D-alanine  (intracellular)
   Genes: L2BCV204_00804 or MetaCyc_GJU4_805_MONOMER

2. UDP-N-acetylmuramoyl-L-alanyl-D-glutamyl-L-lysine:alanyl-D-alanine ligase (ADP-forming), EC 6.3.2.10
   H(+) + ADP + UDP-N-acetyl-alpha-D-muramoyl-L-alanyl-gamma-D-glutamyl-L-lysyl-D-alanyl-D-alanine + phosphate <-> ATP + D-alanyl-D-alanine + UDP-N-acetylmuramoyl-L-alanyl-D-gamma-glutamyl-L-lysine(3-)  (intracellular)
   Genes: L2BCV204_00804

3. D-alanine:D-alanine ligase (ADP-forming), EC 6.3.2.4
   H(+) + D-alanyl-D-alanine + ADP + phosphate <-> 2 D-alanine zwitterion + ATP  (intracellular)
   Genes: MetaCyc_GJU4_811_MONOMER

4. UDP-N-acetylmuramoyl-L-alanyl-D-glutamate:(L)-meso-2,6-diaminoheptanedioate gamma-ligase (ADP-forming), EC 6.3.2.13
   H(+) + UDP-N-acetylmuramoyl-L-alanyl-D-gamma-glutamyl-meso-2,6-diaminoheptanedioate(4-) + ADP + phosphate <-> ATP + meso-2,6-diaminopimelic acid dizwitterion + UDP-N-acetylmuramoyl-L-alanyl-D-glutamate(4-)  (intracellular)
   Genes: L2BCV204_00274 or MetaCyc_GJU4_283_MONOMER

5. UDP-N-acetylmuramoyl-L-alanine:D-glutamate ligase(ADP-forming), EC 6.3.2.9
   H(+) + ADP + phosphate + UDP-N-acetylmuramoyl-L-alanyl-D-glutamate(4-) <-> UDP-N-acetylmuramoyl-L-alaninate(3-) + ATP + D-glutamate  (intracellular)
   Genes: L2BCV204_00806 or MetaCyc_GJU4_807_MONOMER

6. UDP-N-acetylmuramate:L-alanine ligase (ADP-forming), EC 6.3.2.8
   H(+) + UDP-N-acetylmuramoyl-L-alaninate(3-) + ADP + phosphate <-> ATP + L-alanine zwitterion + UDP-N-acetyl-alpha-D-muramate  (intracellular)
   Genes: MetaCyc_GJU4_811_MONOMER

7. UDP-N-acetylmuramate:NADP+ oxidoreductase, EC 1.1.1.158
   H(+) + NADH(2-) + UDP-N-acetyl-3-O-(1-carboxylatovinyl)-alpha-D-glucosamine <-> UDP-N-acetyl-alpha-D-muramate + NAD(+)  (intracellular)
   Genes: L2BCV204_00884

8. UDP-N-acetylmuramate:NADP+ oxidoreductase, EC 1.1.1.158
   H(+) + UDP-N-acetyl-3-O-(1-carboxylatovinyl)-alpha-D-glucosamine + NADPH <-> NADP(+) + UDP-N-acetyl-alpha-D-muramate  (intracellular)
   Genes: L2BCV204_00884 or MetaCyc_GJU4_885_MONOMER

9. UDP-N-acetyl-D-glucosamine:N-acetyl-alpha-D-muramyl(oyl-L-Ala-gamma-D-Glu-L-Lys-D-Ala-D-Ala)-diphosphoundecaprenol 4-beta-N-acetylglucosaminlytransferase, EC 2.4.1.227
   H(+) + undecaprenyldiphosphonato-N-acetyl-(N-acetylglucosaminyl)muramoyl-L-alanyl-gamma-D-glutamyl-L-lysyl-D-alanyl-D-alanine + UDP <-> undecaprenyldiphosphonato-N-acetylmuramoyl-L-alanyl-D-gamma-glutamyl-L-lysyl-D-alanyl-D-alanine + UDP-N-acetyl-alpha-D-glucosamine(2-)  (intracellular)
   Genes: L2BCV204_00809 or MetaCyc_GJU4_810_MONOMER

10. UDPMurAc(oyl-L-Ala-D-gamma-Glu-L-Lys-D-Ala-D-Ala):undecaprenyl-phosphate phospho-N-acetylmuramoyl-pentapeptide-transferase, EC 2.7.8.13
   undecaprenyldiphosphonato-N-acetylmuramoyl-L-alanyl-D-gamma-glutamyl-L-lysyl-D-alanyl-D-alanine + UMP(2-) <-> UDP-N-acetyl-alpha-D-muramoyl-L-alanyl-gamma-D-glutamyl-L-lysyl-D-alanyl-D-alanine + ditrans,octacis-undecaprenyl phosphate  (intracellular)
   Genes: L2BCV204_00805

11. UDP-N-acetylmuramoyl-L-alanyl-gamma-D-glutamyl-meso-2,6-diaminopimeloyl-D-alanyl-D-alanine:undecaprenyl-phosphate phospho-N-acetylmuramoyl-pentapeptide-transferase, EC 2.7.8.13
   UDP-N-acetylmuramoyl-L-alanyl-D-glutamyl-6-carboxy-L-lysyl-D-alanyl-D-alanine + ditrans,octacis-undecaprenyl phosphate <-> N-acetylmuramoyl-L-alanyl-D-glutamyl-meso-2,6-diaminopimelyl-D-alanyl-D-alanine-diphosphoundecaprenol + UMP(2-)  (intracellular)
   Genes: L2BCV204_00805 or MetaCyc_GJU4_806_MONOMER

12. UDP-N-acetyl-D-glucosamine:undecaprenyl-diphospho-N-acetylmuramoyl-L-alanyl-gamma-D-glutamyl-meso-2,6-diaminopimeloyl-D-alanyl-D-alanine 4-beta-N-acetylglucosaminlytransferase, EC 2.4.1.227
   H(+) + N-acetylmuramoyl-L-alanyl-D-glutamyl-meso-2,6-diaminopimelyl-D-alanyl-D-alanine-diphosphoundecaprenyl-N-acetylglucosamine + UDP <-> N-acetylmuramoyl-L-alanyl-D-glutamyl-meso-2,6-diaminopimelyl-D-alanyl-D-alanine-diphosphoundecaprenol + UDP-N-acetyl-alpha-D-glucosamine(2-)  (intracellular)
   Genes: L2BCV204_00809 or MetaCyc_GJU4_810_MONOMER

13. Phosphoenolpyruvate:UDP-N-acetyl-D-glucosamine 1-carboxyvinyl-transferase, EC 2.5.1.7
   UDP-N-acetyl-alpha-D-glucosamine(2-) + phosphoenolpyruvate <-> UDP-N-acetyl-3-O-(1-carboxylatovinyl)-alpha-D-glucosamine + phosphate  (intracellular)
   Genes: L2BCV204_00474 or MetaCyc_GJU4_482_MONOMER

Subsystem: Peptidoglycan biosynthesis